# Cardiolipin Biosynthesis CL(i-14:0/a-15:0/a-17:0/a-21:0) (SMP0061214, PW062165)

Organism: Homo sapiens
Category: Disease

## Description
Cardiolipin (CL) is an important component of the inner mitochondrial membrane where it constitutes about 20% of the total lipid composition. It is essential for the optimal function of numerous enzymes that are involved in mitochondrial energy metabolism. (Wikipedia) Cardiolipin biosynthesis occurs mainly in the mitochondria, but there also exists an alternative synthesis route for CDP-diacylglycerol that takes place in the endoplasmic reticulum. This second route may supplement this pathway. All membrane-localized enzymes are coloured dark green in the image. First, dihydroxyacetone phosphate (or glycerone phosphate) from glycolysis is used by the cytosolic enzyme glycerol-3-phosphate dehydrogenase [NAD(+)] to synthesize sn-glycerol 3-phosphate. Second, the mitochondrial outer membrane enzyme glycerol-3-phosphate acyltransferase esterifies an acyl-group to the sn-1 position of sn-glycerol 3-phosphate to form 1-acyl-sn-glycerol 3-phosphate (lysophosphatidic acid or LPA). Third, the enzyme 1-acyl-sn-glycerol-3-phosphate acyltransferase converts LPA into phosphatidic acid (PA or 1,2-diacyl-sn-glycerol 3-phosphate) by esterifying an acyl-group to the sn-2 position of the glycerol backbone. PA is then transferred to the inner mitochondrial membrane to continue cardiolipin synthesis. Fourth, magnesium-dependent phosphatidate cytidylyltransferase catalyzes the conversion of PA into CDP-diacylglycerol. Fifth, CDP-diacylglycerol--glycerol-3-phosphate 3-phosphatidyltransferase synthesizes phosphatidylglycerophosphate (PGP). Sixth, phosphatidylglycerophosphatase and protein-tyrosine phosphatase dephosphorylates PGP to form phosphatidylglycerol (PG). Last, cardiolipin synthase catalyzes the synthesis of cardiolipin by transferring a phosphatidyl group from a second CDP-diacylglycerol to PG. It requires a divalent metal cation cofactor. Newly synthesized cardiolipins undergo remodeling, a process carried out by the enzyme tafazzin. A mutated tafazzin gene disrupts this post-synthetic remodeling and causes Barth syndrome (BTHS), an X-linked human disease (PMID: 16973164). BTHS patients seem to lack acyl specificity and consequently, many potential cardiolipin species can exist (PMID: 16226238).

## Steps
1. NADH + Dihydroxyacetone phosphate + Hydrogen Ion => NAD + Glycerol 3-phosphate; catalysed by Glycerol-3-phosphate dehydrogenase [NAD(+)], cytoplasmic (GPD1)
2. Isotetradecanoyl-CoA + Glycerol 3-phosphate => Coenzyme A + LPA(i-14:0/0:0); catalysed by Glycerol-3-phosphate acyltransferase 1, mitochondrial (GPAM)
3. LPA(i-14:0/0:0) + Anteisopentadecanoyl-CoA => Coenzyme A + PA(i-14:0/a-15:0); catalysed by 1-acyl-sn-glycerol-3-phosphate acyltransferase epsilon (AGPAT5)
4. Cytidine triphosphate + PA(i-14:0/a-15:0) => CDP-DG(i-14:0/a-15:0) + Pyrophosphate; catalysed by Phosphatidate cytidylyltransferase 2 (CDS2); EC 2.7.7.41
5. CDP-DG(i-14:0/a-15:0) + Glycerol 3-phosphate => Cytidine monophosphate + PGP(i-14:0/a-15:0); catalysed by CDP-diacylglycerol--glycerol-3-phosphate 3-phosphatidyltransferase, mitochondrial (PGS1); EC 2.7.8.5
6. Water + PGP(i-14:0/a-15:0) => PG(i-14:0/a-15:0) + Phosphate; catalysed by Phosphatidylglycerophosphatase and protein-tyrosine phosphatase 1 (PTPMT1)
7. CDP-DG(a-17:0/a-21:0) + PG(i-14:0/a-15:0) => Cytidine monophosphate + CL(i-14:0/a-15:0/a-17:0/a-21:0); catalysed by Cardiolipin synthase (CRLS1)

## Linked pathways
Glycolysis via Dihydroxyacetone phosphate

## Proteins
Phosphatidate cytidylyltransferase 2 (CDS2, O95674); Cardiolipin synthase (CRLS1, Q9UJA2); CDP-diacylglycerol--glycerol-3-phosphate 3-phosphatidyltransferase, mitochondrial (PGS1, Q32NB8); Glycerol-3-phosphate acyltransferase 1, mitochondrial (GPAM, Q9HCL2); Glycerol-3-phosphate dehydrogenase [NAD(+)], cytoplasmic (GPD1, P21695); Phosphatidylglycerophosphatase and protein-tyrosine phosphatase 1 (PTPMT1, Q8WUK0); 1-acyl-sn-glycerol-3-phosphate acyltransferase epsilon (AGPAT5, Q9NUQ2)

## Metabolites
Anteisopentadecanoyl-CoA; CDP-DG(a-17:0/a-21:0); CDP-DG(i-14:0/a-15:0); CL(i-14:0/a-15:0/a-17:0/a-21:0); Coenzyme A; Cytidine monophosphate; Cytidine triphosphate; Dihydroxyacetone phosphate; Glycerol 3-phosphate; Hydrogen Ion; Isotetradecanoyl-CoA; LPA(i-14:0/0:0); NAD; NADH; PA(i-14:0/a-15:0); PG(i-14:0/a-15:0); PGP(i-14:0/a-15:0); Phosphate; Pyrophosphate; Water

## References
PMID 16678169, PMID 21173190, PMID 22409430, PMID 18238778, PMID 16460752, PMID 24549054, PMID 7772607, PMID 14702039, PMID 17974005